One subsystem of Path2Models BMID000000140454, a genome-scale metabolic model of Bradyrhizobium japonicum (strain USDA 110): 10 reactions and 18 genes.
The model assigns no subsystems; reactions are grouped by the KEGG pathway of their KEGG reaction, so a group may be only a fragment of its pathway. Arrows are two-way because the pipeline did not curate directions.

reaction | equation | compartment | EC | gene rule | PMID
ATP:glycerone phosphotransferase | H(+) + ADP + glycerone phosphate <-> ATP + glycerone | intracellular | 2.7.1.29 | blr3572 or blr3577 or MetaCyc_GJEJ_3601_MONOMER | -
glycerol:NAD+ 2-oxidoreductase | H(+) + NADH(2-) + glycerone <-> NAD(+) + alditol | intracellular | 1.1.1.1, 1.1.1.14, 1.1.1.287, 1.1.1.6, 1.1.99.22 | - | -
ATP:glycerol 3-phosphotransferase | H(+) + sn-glycerol 3-phosphate(2-) + ADP <-> ATP + alditol | intracellular | 2.7.1.30 | blr1410 or MetaCyc_GJEJ_1428_MONOMER | -
sn-glycerol-3-phosphate phosphohydrolase | H2O + sn-glycerol 3-phosphate(2-) <-> alditol + phosphate | intracellular | 3.1.3.21 | blr1410 | -
D-Glyceraldehyde:NAD+ oxidoreductase | H2O + D-glyceraldehyde + NAD(+) <-> 2 H(+) + NADH(2-) + D-glycerate | intracellular | 1.2.1.3 | bll4784 or bll6322 or bll7607 or blr2816 or blr3776 or blr5873 | -
ATP:(R)-glycerate 3-phosphotransferase | H(+) + 3-phospho-D-glycerate + ADP <-> D-glycerate + ATP | intracellular | 2.7.1.31 | - | -
acyl-CoA:1-acyl-sn-glycerol-3-phosphate 2-O-acyltransferase | a 1,2-diacylglycerol-3-phosphate + CoA <-> 1-acyl-sn-glycerol 3-phosphate + acyl-CoA | intracellular | 2.3.1.51 | blr1393 or MetaCyc_GJEJ_1406_MONOMER | -
acyl-CoA:sn-glycerol-3-phosphate 1-O-acyltransferase | CoA + 1-acyl-sn-glycerol 3-phosphate <-> acyl-CoA + sn-glycerol 3-phosphate(2-) | intracellular | 2.3.1.15 | bll5021 or blr5101 or MetaCyc_GJEJ_5058_MONOMER or MetaCyc_GJEJ_5139_MONOMER | -
ATP:1,2-diacylglycerol 3-phosphotransferase | H(+) + a 1,2-diacylglycerol-3-phosphate + ADP <-> ATP + 1,2-diacyl-sn-glycerol | intracellular | 2.7.1.107 | bsr3779 | -
1,2-diacyl-sn-glycerol 3-phosphate phosphohydrolase | 1,2-diacyl-sn-glycerol + phosphate <-> a 1,2-diacylglycerol-3-phosphate + H2O | intracellular | 3.1.3.4, 3.1.3.81 | bsr3779 | -

Genes: blr1393, MetaCyc_GJEJ_1406_MONOMER, bll5021, blr5101, MetaCyc_GJEJ_5058_MONOMER, MetaCyc_GJEJ_5139_MONOMER, blr3572, blr3577, MetaCyc_GJEJ_3601_MONOMER, blr1410, MetaCyc_GJEJ_1428_MONOMER, bll4784, bll6322, bll7607, blr2816, blr3776, blr5873, bsr3779

Subsystem: Glycerolipid metabolism